One subsystem of EMBL GEMs Olsenella uli DSM 7084, a genome-scale metabolic model of Olsenella uli DSM 7084: 3 reactions and 3 genes.
The model file names no subsystems; reactions are grouped by the subsystem or pathway that their identifiers have in BiGG, VMH, KEGG or MetaCyc, so a group may be only a fragment of its pathway.

1. Glutamine synthetase, EC 6.3.1.2
   ATP + L-Glutamate + Ammonium => ADP + L-Glutamine + H+ + Phosphate  (cytosol)
   Genes: OLSU_RS06680 or OLSU_RS06750

2. Glutamate dehydrogenase  NAD, EC 1.4.1.4
   L-Glutamate + H2O + NAD+ => 2-Oxoglutarate + H+ + NADH + Ammonium  (cytosol)
   Genes: WP_081439243.1

3. Glutamate dehydrogenase (NADP), EC 1.4.1.4
   L-Glutamate + H2O + NADP+ <=> 2-Oxoglutarate + H+ + NADPH + Ammonium  (cytosol)
   Genes: WP_081439243.1

Genes: OLSU_RS06680, OLSU_RS06750, WP_081439243.1

Subsystem: Glutamate metabolism